AGORA2 Salmonella enterica subsp enterica serovar Agona str 41 E 09: Pentose and glucuronate interconversions
Organism: Salmonella enterica subsp enterica serovar Agona str 41 E 09
28 reactions and 50 genes.

1. arabinose-5-phosphate isomerase (A5PISO), EC 5.3.1.13
   D-ribulose 5-phosphate(2-) ⇌ D-Arabinose 5-phosphate  (cytosol)
   Genes: SA41_RS28135 or (SA41_RS27740 or SA41_RS30595)

2. altronate hydrolase (ALTRH), EC 4.2.1.7
   D-Altronate → 2-Dehydro-3-deoxy-D-gluconate + Water  (cytosol)
   Genes: SA41_RS27380

3. 2-dehydro-3-deoxygluconokinase (DDGLK), EC 2.7.1.178, 2.7.1.45
   2-Dehydro-3-deoxy-D-gluconate + ATP → 2-Dehydro-3-deoxy-D-gluconate 6-phosphate + ADP + proton  (cytosol)
   Genes: SA41_RS23320

4. 2-deoxy-D-gluconate 3-dehydrogenase (DGC3D2)
   2-Dehydro-3-deoxy-D-gluconate + Nicotinamide adenine dinucleotide ⇌ 2,5-Diketo-3-deoxy-D-gluconate + proton + Nicotinamide adenine dinucleotide - reduced  (cytosol)
   Genes: WP_000602491.1 or SA41_RS27735

5. L-arabinose isomerase (ARAI), EC 5.3.1.4
   L-arabinose ⇌ L-Ribulose  (cytosol)
   Genes: (SA41_RS17700 or WP_000151705.1) or (SA41_RS22520 or SA41_RS15795 or SA41_RS22415 or WP_001170625.1 or SA41_RS15535)

6. 2-deoxy-D-gluconate 3-dehydrogenase (DOGDH)
   2-Deoxy-D-gluconate + Nicotinamide adenine dinucleotide ⇌ 3-Dehydro-2-deoxy-D-gluconate + proton + Nicotinamide adenine dinucleotide - reduced  (cytosol)
   Genes: SA41_RS27735 or WP_000602491.1

7. D ribose aldose ketose isomerase (DRIBI)
   D-ribose ⇌ D-ribulose  (cytosol)
   Genes: SA41_RS21755

8. L-Galactono-1,4-lactone:oxygen 3-oxidoreductase (GLACOR)
   L-Galactono-1,4-lactone + O2 ⇌ L-ascorbate + Hydrogen peroxide + proton  (cytosol)
   Genes: WP_000853982.1

9. D-Gluconate:NAD+ 5-oxidoreductase (GLCNOR)
   D-gluconate + Nicotinamide adenine dinucleotide ⇌ 5-Dehydro-D-gluconate + proton + Nicotinamide adenine dinucleotide - reduced  (cytosol)
   Genes: WP_000998688.1 or WP_000125688.1

10. D-Galactono-1,4-lactone hydroxyacylhydrolase (GLHAH)
   gamma-D-Galactonolactone + Water ⇌ D-Galactonate + proton  (cytosol)
   Genes: WP_000560527.1

11. ATP:D-galacturonate 1-phosphotransferase (GLRNTPT)
   ATP + D-Galacturonate ⇌ ADP + D-Galacturonate 1-phosphate  (cytosol)
   Genes: WP_000132082.1

12. glucuronate isomerase (D-glucuronate) (GUI1), EC 5.3.1.12
   D-glucuronate ⇌ D-Fructuronate  (cytosol)
   Genes: WP_000190182.1 or SA41_RS19240

13. Mannonate oxidoreductase (MANAO), EC 1.1.1.57
   D-Mannonate + Nicotinamide adenine dinucleotide ⇌ D-Fructuronate + proton + Nicotinamide adenine dinucleotide - reduced  (cytosol)
   Genes: (SA41_RS08090 or SA41_RS25025 or WP_001181241.1 or SA41_RS19235) or (WP_000379532.1 or WP_000437132.1)

14. glucuronate isomerase (D-galacturonate) (GUI2), EC 5.3.1.12
   D-Galacturonate ⇌ D-Tagaturonate  (cytosol)
   Genes: WP_000190182.1 or SA41_RS19240

15. 3-keto-L-gulonate 6-phosphate decarboxylase (KG6PDC), EC 4.1.1.85
   3-keto-L-gulonate-6-phosphate + proton → Carbon dioxide + L-Xylulose 5-phosphate  (cytosol)
   Genes: SA41_RS19435

16. L-ribulose-5-phosphate 3-epimerase (RB5PE), EC 5.1.3.22, 5.-.-.-
   L-Ribulose 5-phosphate ⇌ L-Xylulose 5-phosphate  (cytosol)
   Genes: 1265652.3.4304_38.peg

17. lacaldehyde reductase (R-propane-1,2-diol forming) (LCARR), EC 1.1.1.77
   proton + (R)-lactaldehyde + Nicotinamide adenine dinucleotide - reduced ⇌ (R)-propane-1,2-diol + Nicotinamide adenine dinucleotide  (cytosol)
   Genes: WP_000013562.1 or SA41_RS18465 or WP_000009261.1

18. Lacaldehyde reductase (R-propane-1,2-diol forming), NADPH (LCARRy), EC 1.1.1.21
   proton + (R)-lactaldehyde + Nicotinamide adenine dinucleotide phosphate - reduced ⇌ (R)-propane-1,2-diol + Nicotinamide adenine dinucleotide phosphate  (cytosol)
   Genes: SA41_RS22260

19. D-mannonate hydrolyase (MNNH), EC 4.2.1.8
   D-Mannonate → 2-Dehydro-3-deoxy-D-gluconate + Water  (cytosol)
   Genes: SA41_RS19230 or WP_000815487.1

20. ATP:D-ribulose-5-phosphate 1-phosphotransferase (PRKIN), EC 2.7.1.19
   ATP + D-ribulose 5-phosphate(2-) ⇌ ADP + proton + D-Ribulose 1,5-bisphosphate  (cytosol)
   Genes: WP_001274690.1 or SA41_RS16530

21. L-ribulose-phosphate 4-epimerase (RBP4E), EC 5.1.3.4
   L-Ribulose 5-phosphate ⇌ D-xylulose 5-phosphate(2-)  (cytosol)
   Genes: WP_000888680.1 or SA41_RS17695

22. Rhamnulokinase (RMK2), EC 2.7.1.5
   ATP + L-xylulose ⇌ ADP + proton + L-Xylulose 1-phosphate  (cytosol)
   Genes: SA41_RS15675 or WP_000143953.1

23. UDP galactose:undecaprenyl-phosphate galactose phosphotransferase (UCPGPT)
   Undecaprenyl phosphate + UDP-D-galactose(2-) ⇌ alpha-D-Galactosyl-diphosphoundecaprenol + UMP  (cytosol)
   Genes: SA41_RS22405

24. UDP-glucose 4,6-hydro-lyase (UDP-4-dehydro-6-deoxy-D-glucose-forming) (UDPG46HL)
   UDPglucose ⇌ Water + UDP-4-dehydro-6-deoxy-D-glucose  (cytosol)
   Genes: SA41_RS19230 or WP_000815487.1

25. UDPglucoseNAD+ oxidoreductase (UDPGDr), EC 1.1.1.22
   Water + 2 Nicotinamide adenine dinucleotide + UDPglucose ⇌ 3 proton + 2 Nicotinamide adenine dinucleotide - reduced + UDP-D-glucuronate  (cytosol)
   Genes: SA41_RS22395 or WP_000704825.1

26. xylose isomerase (XYLI1), EC 5.3.1.5
   aldehydo-D-xylose ⇌ D-xylulose  (cytosol)
   Genes: (SA41_RS21550 or WP_001149561.1) or (WP_000790027.1 or SA41_RS23795)

27. 3-Dehydro-L-gulonate:NAD+ 2-oxidoreductase (3DGUR), EC 1.1.1.130
   3-dehydro-L-gulonate + Nicotinamide adenine dinucleotide phosphate ⇌ (4R,5S)-4,5,6-trihydroxy-2,3-dioxohexanoate + proton + Nicotinamide adenine dinucleotide phosphate - reduced  (cytosol)
   Genes: SA41_RS21515 or SA41_RS21515

28. 2,3 dioxo-L-gulonate reductase (DOGULNR), EC 1.1.1.-
   (4R,5S)-4,5,6-trihydroxy-2,3-dioxohexanoate + proton + Nicotinamide adenine dinucleotide - reduced → 3-dehydro-L-gulonate + Nicotinamide adenine dinucleotide  (cytosol)
   Genes: SA41_RS21515 or SA41_RS21515

Genes: SA41_RS21515, SA41_RS28135, SA41_RS27740, SA41_RS30595, SA41_RS27380, SA41_RS17700, WP_000151705.1, SA41_RS22520, SA41_RS15795, SA41_RS22415, WP_001170625.1, SA41_RS15535, SA41_RS23320, WP_000602491.1, SA41_RS27735, SA41_RS21755, WP_000853982.1, WP_000998688.1, WP_000125688.1, WP_000560527.1, WP_000132082.1, WP_000190182.1, SA41_RS19240, SA41_RS19435, WP_000013562.1, SA41_RS18465, WP_000009261.1, SA41_RS22260, SA41_RS08090, SA41_RS25025, WP_001181241.1, SA41_RS19235, WP_000379532.1, WP_000437132.1, SA41_RS19230, WP_000815487.1, WP_001274690.1, SA41_RS16530, 1265652.3.4304_38.peg, WP_000888680.1, SA41_RS17695, SA41_RS15675, WP_000143953.1, SA41_RS22405, SA41_RS22395, WP_000704825.1, SA41_RS21550, WP_001149561.1, WP_000790027.1, SA41_RS23795